Tyrosine metabolism in Saccharomyces cerevisiae S288C
Subsystem of Model Exported from COBRA Toolbox (hongzhonglu/yeast_GEM_multi_omics_analysis), a genome-scale metabolic model of Saccharomyces cerevisiae S288C. It holds 9 reactions and 7 genes.

reaction | equation | compartment | EC | gene rule | PMID
r_0186: aldehyde dehydrogenase (tryptophol, NAD) | H+ + indol-3-ylacetaldehyde + NADH -> NAD + tryptophol | cytoplasm | - | ADH5 [YBR145W] or SFA1 [YDL168W] or ADH1 [YOL086C] | -
r_0187: aldehyde dehydrogenase (tryptophol, NAD) | H+ + indol-3-ylacetaldehyde + NADH -> NAD + tryptophol | cytoplasm | - | ADH4 [YGL256W] or ADH3 [YMR083W] | -
r_1063: tyrosine transaminase | 3-(4-hydroxyphenyl)pyruvate + L-glutamate <-> 2-oxoglutarate + L-tyrosine | cytoplasm | - | ARO8 [YGL202W] | -
r_1065: tyrosine transaminase | 3-(4-hydroxyphenyl)pyruvate + L-glutamate -> 2-oxoglutarate + L-tyrosine | cytoplasm | - | AAT2 [YLR027C] | -
r_4368: acid phosphatase / phosphotransferase | H2O + O(4)-phospho-L-tyrosine -> L-tyrosine + phosphate | cytoplasm | - | - | -
r_4485: 4-Hydroxyphenylpyruvate:oxygen oxidoreductase (hydroxylating,decarboxylating) | 3-(4-hydroxyphenyl)pyruvate + oxygen -> carbon dioxide + homogentisate | cytoplasm | - | - | -
r_4486: Homogentisate:oxygen 1,2-oxidoreductase (decyclizing) | oxygen + homogentisate -> H+ + 4-maleylacetoacetate | cytoplasm | - | - | -
r_4487: 4-Maleylacetoacetate cis-trans-isomerase | 4-maleylacetoacetate -> 4-fumarylacetoacetate | cytoplasm | - | - | -
r_4488: 4-fumarylacetoacetate fumarylhydrolase | H2O + 4-fumarylacetoacetate -> fumarate + H+ + acetoacetate | cytoplasm | - | - | -